Methanosaeta_concilii_constrained_20141020.1_ADP_reaction_Biomass_ATP - Copy (SystemsBioinformatics/pub-data): Nucleotide Salvage Pathway
Organism: Methanothrix soehngenii
44 reactions and 34 genes.
The model file names no subsystems; reactions are grouped by the subsystem or pathway that their identifiers have in BiGG, VMH, KEGG or MetaCyc, so a group may be only a fragment of its pathway.

1. deoxyuridine phosphorylase, EC 2.4.2.1, 2.4.2.2, 2.4.2.3
   Deoxyuridine + Phosphate <=> Uracil + 2-Deoxy-D-ribose 1-phosphate  (cytosol)
   Genes: SA1940 or SA0131

2. thymidine phosphorylase, EC 2.4.2.4
   Phosphate + Thymidine <=> Thymine + 2-Deoxy-D-ribose 1-phosphate  (cytosol)
   Genes: Rv3314c

3. nucleoside-triphosphatase (GTP), EC 3.6.1.15
   H2O + GTP => Phosphate + H+ + GDP  (cytosol)
   Genes: b4161

4. cytidylate kinase (CMP), EC 2.7.4.14
   ATP + CMP <=> CDP + ADP  (cytosol)
   Genes: SA1309

5. nucleoside-diphosphate kinase (ATP:CDP), EC 2.7.4.6
   CDP + ATP <=> CTP + ADP  (cytosol)
   Genes: SA1301

6. nucleoside-triphosphatase (CTP), EC 3.6.1.15
   H2O + CTP => Phosphate + CDP + H+  (cytosol)
   Genes: b4161

7. ribonucleoside-diphosphate reductase (CDP), EC 1.17.4.1
   CDP + Reduced thioredoxin => H2O + dCDP + Oxidized thioredoxin  (cytosol)
   Genes: (SA0687) and (SA0686)

8. cytidylate kinase (dCMP), EC 2.7.4.14
   ATP + dCMP <=> dCDP + ADP  (cytosol)
   Genes: SA1309

9. nucleoside-diphosphate kinase (ATP:dCDP), EC 2.7.4.6
   dCDP + ATP <=> dCTP + ADP  (cytosol)
   Genes: SA1301

10. dCTP deaminase, EC 3.5.4.13
   H2O + dCTP + H+ => dUTP + Ammonium  (cytosol)
   Genes: HP0372

11. nucleoside-diphosphate kinase (ATP:dUDP), EC 2.7.4.6
   dUDP + ATP <=> dUTP + ADP  (cytosol)
   Genes: SA1301

12. ribonucleoside-triphosphate reductase (CTP), EC 1.17.4.2
   CTP + Reduced thioredoxin => H2O + dCTP + Oxidized thioredoxin  (cytosol)
   Genes: SA2410

13. guanine phosphoribosyltransferase, EC 2.4.2.8
   Guanine + 5-Phospho-alpha-D-ribose 1-diphosphate => Diphosphate + GMP  (cytosol)
   Genes: SA1461

14. guanylate kinase (GMP:ATP), EC 2.7.4.8
   ATP + GMP <=> GDP + ADP  (cytosol)

15. adenine phosphoribosyltransferase, EC 2.4.2.7
   5-Phospho-alpha-D-ribose 1-diphosphate + Adenine => Diphosphate + AMP  (cytosol)
   Genes: SA1461

16. thymidylate synthase, EC 2.1.1.45
   dUMP + 5,10-Methylenetetrahydrofolate => dTMP + 7,8-Dihydrofolate  (cytosol)
   Genes: (SA1260) or (SA0311)

17. dTMP kinase, EC 2.7.4.9
   ATP + dTMP <=> dTDP + ADP  (cytosol)
   Genes: SA0440

18. nucleoside-diphosphate kinase (ATP:dTDP), EC 2.7.4.6
   dTDP + ATP <=> dTTP + ADP  (cytosol)
   Genes: SA1301

19. nucleoside-diphosphate kinase (ATP:UDP), EC 2.7.4.6
   UDP + ATP <=> UTP + ADP  (cytosol)
   Genes: SA1301

20. ribonucleoside-triphosphate reductase (UTP), EC 1.17.4.2
   UTP + Reduced thioredoxin => H2O + dUTP + Oxidized thioredoxin  (cytosol)
   Genes: SA2410

21. nucleoside-diphosphate kinase (ATP:GDP), EC 2.7.4.6
   ATP + GDP <=> ADP + GTP  (cytosol)
   Genes: SA1301

22. thymidine kinase (ATP:thymidine), EC 2.7.1.21
   Thymidine + ATP => H+ + ADP + dTMP  (cytosol)
   Genes: SA1921

23. ribonucleoside-triphosphate reductase (GTP), EC 1.17.4.2
   Reduced thioredoxin + GTP => H2O + Oxidized thioredoxin + dGTP  (cytosol)
   Genes: SA2410

24. nucleoside-triphosphatase (dGTP), EC 3.6.1.15
   H2O + dGTP => Phosphate + H+ + dGDP  (cytosol)
   Genes: Mbar_A0278

25. nucleoside-diphosphate kinase (ATP:dGDP), EC 2.7.4.6
   ATP + dGDP <=> ADP + dGTP  (cytosol)
   Genes: SA1301

26. Nucleoside triphosphate tripolyhydrolase, EC 3.1.5.1
   H2O + dGTP => Deoxyguanosine + Inorganic triphosphate  (cytosol)
   Genes: Rv2344c

27. ribonucleoside-triphosphate reductase (ATP), EC 1.17.4.2
   Reduced thioredoxin + ATP => H2O + Oxidized thioredoxin + dATP  (cytosol)
   Genes: SA2410

28. nucleoside-diphosphate kinase (ATP:dADP), EC 2.7.4.6
   ATP + dADP <=> ADP + dATP  (cytosol)
   Genes: SA1301

29. cytidine kinase (GTP), EC 2.7.1.213, 2.7.1.48
   GTP + Cytidine => H+ + CMP + GDP  (cytosol)
   Genes: SA1439

30. ribonucleoside-diphosphate reductase (ADP), EC 1.17.4.1
   Reduced thioredoxin + ADP => H2O + Oxidized thioredoxin + dADP  (cytosol)
   Genes: (SA0687) and (SA0686)

31. deoxyadenylate kinase, EC 2.7.4.11
   dAMP + ATP <=> ADP + dADP  (cytosol)
   Genes: HP0618

32. uridine kinase (GTP:Uridine), EC 2.7.1.48
   Uridine + GTP => UMP + H+ + GDP  (cytosol)
   Genes: SA1439

33. UMP kinase, EC 2.7.4.14
   UMP + ATP <=> UDP + ADP  (cytosol)
   Genes: (SA1309), (Rv2883c)

34. Nucleoside triphosphate tripolyhydrolase, EC 3.1.5.1
   H2O + GTP => Guanosine + Inorganic triphosphate  (cytosol)
   Genes: Rv2344c

35. adenylate kinase, EC 2.7.4.3
   ATP + AMP <=> 2 ADP  (cytosol)
   Genes: SA2027

36. ribonucleoside-diphosphate reductase (GDP), EC 1.17.4.1
   Reduced thioredoxin + GDP => H2O + Oxidized thioredoxin + dGDP  (cytosol)
   Genes: (SA0687) and (SA0686)

37. adentylate kinase (GTP), EC 2.7.4.10, 2.7.4.4
   GTP + AMP <=> ADP + GDP  (cytosol)
   Genes: Rv0733

38. adentylate kinase (ITP)
   ITP + AMP <=> IDP + ADP  (cytosol)
   Genes: Rv0733

39. adenine deaminase, EC 3.5.4.2
   H2O + Adenine + H+ => Hypoxanthine + Ammonium  (cytosol)
   Genes: b3665

40. adenosine kinase, EC 2.7.1.20
   ATP + Adenosine => H+ + ADP + AMP  (cytosol)
   Genes: Rv2202c

41. adenylate cyclase, EC 4.6.1.1
   ATP => Diphosphate + cAMP  (cytosol)
   Genes: (Rv1647 or Rv1319c and Rv1320c and Rv1318c or Rv1264 or Rv1625c) or (Rv2435c)

42. uridylate kinase (dUMP), EC 2.7.4.13, 2.7.4.4, 2.7.4.9
   dUMP + ATP <=> dUDP + ADP  (cytosol)
   Genes: SA1101

43. ribonucleoside-diphosphate reductase (UDP), EC 1.17.4.1
   UDP + Reduced thioredoxin => H2O + dUDP + Oxidized thioredoxin  (cytosol)
   Genes: (SA0687) and (SA0686)

44. guanine deaminase, EC 3.5.4.3
   Guanine + H2O + H+ => Xanthine + Ammonium  (cytosol)
   Genes: b2883

Genes: SA1940, SA0131, SA0440, b4161, Mbar_A0278, SA1309, SA1461, SA1260, SA0311, SA1301, Rv2344c, ,, Rv2883c, SA1921, SA2410, SA1439, SA0687, SA0686, SA2027, Rv0733, b3665, Rv2202c, Rv1647, Rv1319c, Rv1320c, Rv1318c, Rv1264, Rv1625c, Rv2435c, Rv3314c, HP0618, SA1101, b2883, HP0372